Reactions with no subsystem in Alistipes putredinis DSM 17216
Subsystem of Alistipes putredinis DSM 17216 (cgj-tang/MAMBO_MCMC_run), a genome-scale metabolic model of Alistipes putredinis DSM 17216. It holds 8 reactions and 12 genes.

- CO2 + Reduced ferredoxin + Succinyl-CoA <-> 2-Oxoglutarate + CoA + Oxidized ferredoxin + H+ in the cytosol. 2-oxoglutarate synthase (rev) (EC 1.2.7.3), encoded by (g.1522.peg.149 and g.1522.peg.412) or (g.1522.peg.970 and g.1522.peg.410 and g.1522.peg.337).
- Farnesyl diphosphate + 4 Isopentenyl diphosphate -> all-trans-Heptaprenyl diphosphate + 4 Diphosphate in the cytosol. prenyl transferase (EC 2.5.1.30), no gene assigned.
- NADP+ + Protein dithiol <-> H+ + NADPH + Protein disulfide in the cytosol. NADPH protein-disulfide oxidoreductase, encoded by g.1522.peg.1929.
- Glycerol 3-phosphate + Stearoyl-CoA (n-C18:0CoA) -> 1-octadecanoyl-sn-glycerol 3-phosphate + CoA in the cytosol. Stearoyl-glycerol-3-phosphate O-acyltransferase, encoded by g.1522.peg.2334 and g.1522.peg.1769.
- Formamidopyrimidine nucleoside triphosphate + H2O -> 2,5-Diaminopyrimidine nucleoside triphosphate + Formate + H+ in the cytosol. Formamidopyrimidine nucleoside triphosphate 7,8-8,9-dihydrolase Folate biosynthesis EC:3.5.4.16, encoded by g.1522.peg.2186 or g.1522.peg.1734.
- 0.0030965 10-Formyltetrahydrofolate + 0.0030965 2-Demethylmenaquinone 8 + 0.0030965 5-Methyltetrahydrofolate + 0.0030965 acyl carrier protein + 0.025011 Peptidoglycan polymer (n subunits) + 0.0030965 Adenosylcobalamin + 0.42793 L-alanine + 0.0030965 S-Adenosyl-L-methionine + 0.2467 L-argininium(1+) + 0.20083 L-asparagine + 0.20083 L-aspartate(1-) + 40.1102 ATP + 0.0030965 calcium(2+) + 0.0030965 Chloride + 0.010648 cardiolipin (tetraoctadecanoyl, n-C18:0) + 0.010648 cardiolipin (14-methyl-hexadecanoyl, anteiso-C17) + 0.010648 cardiolipin (15-methyl-hexadecanoyl, iso-C17) + 0.0030965 CoA + 0.0030965 Co2+ + 0.025011 core oligosaccharide lipid A + 0.084104 CTP + 0.0030965 Cu2+ + 0.076146 L-cysteine + 0.014978 dATP + 0.017062 dCTP + 0.017062 dGTP + DNA replication + 0.014978 dTTP + 0.0030965 FAD + 0.0030965 Fe2+ + 0.0030965 Fe3+ + 0.21909 L-glutamine + 0.21909 L-glutamate(1-) + 0.50987 Glycine + 0.0030965 Reduced glutathione + 0.13541 GTP + 35.5403 H2O + 0.079264 L-histidine + 0.2418 L-isoleucine + 0.0030965 potassium + 0.37539 L-leucine + 0.28544 L-lysinium(1+) + 0.1278 L-methionine + 0.0030965 magnesium + 0.0030965 Mn2+ + 0.0030965 Menaquinone 8 + 0.0030965 NAD+ + 0.0030965 NADP+ + 0.010648 phosphatidylethanolamine (dioctadecanoyl, n-C18:0) + 0.010648 Phosphatidylethanolamine (14-methyl-hexadecanoyl, anteiso-C17) + 0.010648 Phosphatidylethanolamine (15-methyl-hexadecanoyl, iso-C17) + 0.010648 Phosphatidylglycerol (dioctadecanoyl, n-C18:0) + 0.010648 Phosphatidylglycerol (14-methyl-hexadecanoyl, anteiso-C17) + 0.010648 Phosphatidylglycerol (15-methyl-hexadecanoyl, iso-C17) + 0.15452 L-phenylalanine + 0.0030965 Protoheme + 0.18435 L-proline + Protein biosynthesis + 0.0030965 Putrescine + 0.0030965 Pyridoxal 5'-phosphate + 0.0030965 Ubiquinone-8 + 0.0030965 Riboflavin + RNA transcription + 0.17946 L-serine + 0.0030965 Siroheme + 0.0030965 sulfate + 0.0030965 Spermidine + 0.0030965 5,6,7,8-Tetrahydrofolate + 0.0030965 Thiamine diphosphate + 0.21107 L-threonine + 0.047202 L-tryptophan + 0.12068 L-tyrosine + 0.025011 Undecaprenyl diphosphate + 0.090832 UTP + 0.35223 L-valine + 0.0030965 Zinc -> 0.025011 Peptidoglycan polymer (n-1 subunits) + 40 ADP + 0.0030965 apoprotein + Produced biomass + 0.0030965 Cobinamide + 0.0030965 5,6-Dimethylbenzimidazole + 40 H+ + 39.9969 phosphate + 0.4846 Diphosphate in the cytosol. biomass0, no gene assigned.
- O-Acetyl-L-homoserine + Reduced thioredoxin + thiosulfate(2-) <-> acetate + H+ + L-homocysteine + Sulfite + Oxidized thioredoxin in the cytosol. O-Acetyl-L-homoserine acetate-lyase (EC 2.5.1.49), encoded by g.1522.peg.1611.
- H2O + Peptide-L-methionine + Oxidized thioredoxin <-> Peptide-L-methionine (R)-S-oxide + Reduced thioredoxin in the cytosol. Peptide-methionine thioredoxin-disulfide S-oxidoreductase, encoded by g.1522.peg.1439.